One subsystem of AGORA2 Salmonella enterica subsp enterica serovar Agona str 20 H 06, a genome-scale metabolic model of Salmonella enterica subsp enterica serovar Agona str 20 H 06, version 2.01: 17 reactions and 23 genes.

1. 5aizc decarboxylase, EC 4.1.1.21
   5-amino-1-(5-phospho-D-ribosyl)imidazole-4-carboxylate + H+ => 5-amino-1-(5-phospho-D-ribosyl)imidazole + CO2  (cytosol)
   Genes: (SA20_RS19985 and SA20_RS19990) or SA20_RS19990 or SA20_RS19985

2. 5-Hydroxyisourate amidohydrolase
   5-Hydroxyisourate + H2O <=> 5-Hydroxy-2-oxo-4-ureido-2,5-dihydro-1H-imidazole-5-carboxylate + H+  (cytosol)
   Genes: SA20_RS13065 or WP_000126601.1 or WP_000459942.1

3. Adenosine Deaminase, EC 3.5.4.4
   Adenosine + H2O + H+ => Inosine + Ammonium  (cytosol)
   Genes: WP_000565565.1 or SA20_RS11635

4. Purine-Nucleoside Phosphorylase (Inosine), EC 2.4.2.1, 2.4.2.15
   Inosine + phosphate <=> Hypoxanthine + alpha-D-Ribose 1-phosphate  (cytosol)
   Genes: SA20_RS27510 or SA20_RS19875 or (WP_001119748.1 or WP_000224864.1)

5. Purine-Nucleoside Phosphorylase (Deoxyinosine), EC 2.4.2.1, 2.4.2.4
   Deoxyinosine + phosphate <=> 2-Deoxy-D-ribose 1-phosphate + Hypoxanthine  (cytosol)
   Genes: SA20_RS27510 or SA20_RS19875 or (WP_000224864.1 or WP_001119748.1)

6. Purine-Nucleoside Phosphorylase (Deoxyadenosine), EC 2.4.2.1
   2-deoxyadenosine + phosphate <=> 2-Deoxy-D-ribose 1-phosphate + Adenine  (cytosol)
   Genes: SA20_RS27510 or SA20_RS19875 or (WP_001119748.1 or WP_000224864.1)

7. Purine-Nucleoside Phosphorylase (Deoxyguanosine), EC 2.4.2.1, 2.4.2.4
   Deoxyguanosine + phosphate <=> 2-Deoxy-D-ribose 1-phosphate + Guanine  (cytosol)
   Genes: SA20_RS27510 or SA20_RS19875 or (WP_001119748.1 or WP_000224864.1)

8. Guanine Deaminase, EC 3.5.4.3
   Guanine + H2O + H+ => Ammonium + Xanthine  (cytosol)
   Genes: SA20_RS11635 or WP_000565565.1

9. Xanthine phosphoribosyltransferase, reversible, EC 2.4.2.22, 2.4.2.8
   Diphosphate + Xanthosine 5-phosphate <=> 5-Phospho-alpha-D-ribose 1-diphosphate + Xanthine  (cytosol)
   Genes: SA20_RS26040 or SA20_RS23385 or WP_001292018.1

10. Purine-Nucleoside Phosphorylase (Guanosine), EC 2.4.2.1, 2.4.2.15
   Guanosine + phosphate <=> Guanine + alpha-D-Ribose 1-phosphate  (cytosol)
   Genes: SA20_RS27510 or SA20_RS19875 or (WP_001119748.1 or WP_000224864.1)

11. Purine nucleoside:orthophosphate ribosyltransferase
   Nebularine + phosphate <=> Purine + alpha-D-Ribose 1-phosphate  (cytosol)
   Genes: WP_000224864.1 or WP_001119748.1

12. adenosine hydrolase, EC 3.2.2.8
   Adenosine + H2O => Adenine + D-ribose  (cytosol)
   Genes: SA20_RS27900

13. allantoinase, EC 3.5.2.5
   Allantoin + H2O => allantoate + H+  (cytosol)
   Genes: SA20_RS20040

14. Allantoate amidinohydrolase, EC 3.5.3.4
   allantoate + H2O <=> (-)-Ureidoglycolate + Urea  (cytosol)
   Genes: WP_000195681.1

15. ureidoglycolate dehydrogenase, EC 1.1.1.154
   NAD+ + (-)-Ureidoglycolate => H+ + NADH + Oxalureate  (cytosol)
   Genes: (WP_000703929.1 or WP_000104231.1 or SA20_RS20015) or (WP_000703929.1 or SA20_RS20015 or WP_000104231.1)

16. (S)-urdglyc[c]:nad[c]P+ oxidoreductase, EC 1.1.1.154
   NADP+ + (-)-Ureidoglycolate <=> H+ + NADPH + Oxalureate  (cytosol)
   Genes: (WP_000703929.1 or WP_000104231.1 or SA20_RS20015) or (WP_000703929.1 or SA20_RS20015 or WP_000104231.1)

17. 5-Nucleotidase (IMP), EC 3.1.3.5, 3.1.3.99
   H2O + IMP => Inosine + phosphate  (cytosol)
   Genes: SA20_RS20180 or SA20_RS27815 or SA20_RS23095

Genes: SA20_RS19985, SA20_RS19990, SA20_RS13065, WP_000126601.1, WP_000459942.1, WP_000565565.1, SA20_RS11635, SA20_RS27900, WP_000195681.1, SA20_RS20040, SA20_RS20180, SA20_RS27815, SA20_RS23095, WP_000224864.1, WP_001119748.1, SA20_RS27510, SA20_RS19875, WP_000703929.1, WP_000104231.1, SA20_RS20015, SA20_RS26040, SA20_RS23385, WP_001292018.1

Subsystem: Purine catabolism